One subsystem of blankName (saracardoso/Metabolic_Models), a genome-scale metabolic model of Homo sapiens: 13 reactions and 10 genes.

- 4(R),8-dimethyl-nonanoyl-CoA + FAD => 4(R),8-dimethyl-trans-2-nonenoyl-CoA + FADH2 in the mitochondria. MAR03522 (EC 1.3.8.7, 1.3.8.8), encoded by ACADL or ACADM. PMID 10407780, 9819701, 9469587, 10407780, 9819701, 9469587.
- 4(R),8-dimethyl-trans-2-nonenoyl-CoA + H2O => 3(S)-hydroxy-4(R),8-dimethyl-nonanoyl-CoA in the mitochondria. MAR03523 (EC 4.2.1.17), encoded by HADHA and EHHADH and ECHS1. PMID 10407780, 9819701, 9469587, 10407780, 9819701, 9469587.
- 3(S)-hydroxy-4(R),8-dimethyl-nonanoyl-CoA + NAD+ => 3-oxo-4(R),8-dimethyl-nonanoyl-CoA + H+ + NADH in the mitochondria. MAR03524 (EC 1.1.1.35, 1.1.1.211), encoded by HSD17B10 and HADHA and HADH. PMID 10407780, 9819701, 9469587, 10407780, 9819701, 9469587.
- 3-oxo-4(R),8-dimethyl-nonanoyl-CoA + CoA => 2(R),6-dimethyl-heptanoyl-CoA + acetyl-CoA in the mitochondria. MAR03525 (EC 2.3.1.16, 1.1.1.211), encoded by HADHA and HADHB and ACAA2. PMID 10407780, 9819701, 9469587, 10407780, 9819701, 9469587.
- 2(R),6-dimethyl-heptanoyl-CoA => 2(S),6-dimethyl-heptanoyl-CoA in the mitochondria. MAR03526 (EC 5.1.99.4), encoded by AMACR. PMID 10407780, 9819701, 9469587, 10407780, 9819701, 9469587.
- 2(S),6-dimethyl-heptanoyl-CoA + FAD => 2,6-dimethyl-trans-2-heptenoyl-CoA + FADH2 in the mitochondria. MAR03527 (EC 1.3.8.7, 1.3.8.8), encoded by ACADL or ACADM. PMID 10407780, 9819701, 9469587, 9819701, 9469587, 10407780.
- 2,6-dimethyl-trans-2-heptenoyl-CoA + H2O => 3(S)-hydroxy-2(S),6-dimethyl-heptanoyl-CoA in the mitochondria. MAR03528 (EC 4.2.1.17), encoded by HADHA and EHHADH and ECHS1. PMID 9469587, 10407780, 9819701, 9469587, 10407780, 9819701.
- 3(S)-hydroxy-2(S),6-dimethyl-heptanoyl-CoA + NAD+ => 3-oxo-(2S)-methylisocapryloyl-CoA + H+ + NADH in the mitochondria. MAR03529 (EC 1.1.1.35, 1.1.1.211), encoded by HSD17B10 and HADHA and HADH. PMID 10407780, 9819701, 9469587, 10407780, 9819701, 9469587.
- 3-oxo-(2S)-methylisocapryloyl-CoA + CoA => 4-methyl-pentanoyl-CoA + propanoyl-CoA in the mitochondria. MAR03530 (EC 2.3.1.16, 1.1.1.211), encoded by HADHA and HADHB and ACAA2. PMID 10407780, 9819701, 9469587, 10407780, 9819701, 9469587.
- 4-methyl-pentanoyl-CoA + FAD => 4-methyl-trans-2-pentenoyl-CoA + FADH2 in the mitochondria. MAR03531 (EC 1.3.8.7, 1.3.8.8), encoded by ACADL or ACADM. PMID 9469587, 9819701, 9819701, 10407780, 10407780, 9469587.
- 4-methyl-trans-2-pentenoyl-CoA + H2O => 3(S)-hydroxy-4-methyl-pentanoyl-CoA in the mitochondria. MAR03532 (EC 4.2.1.17), encoded by HADHA and EHHADH and ECHS1. PMID 10407780, 9819701, 9469587, 10407780, 9819701, 9469587.
- 3(S)-hydroxy-4-methyl-pentanoyl-CoA + NAD+ => 3-oxo-4-methyl-pentanoyl-CoA + H+ + NADH in the mitochondria. MAR03533 (EC 1.1.1.35, 1.1.1.211), encoded by HSD17B10 and HADHA and HADH. PMID 10407780, 9819701, 9469587, 10407780, 9819701, 9469587.
- 3-oxo-4-methyl-pentanoyl-CoA + CoA => acetyl-CoA + isobutyryl-CoA in the mitochondria. MAR03534 (EC 2.3.1.16, 1.1.1.211), encoded by HADHA and HADHB and ACAA2. PMID 10407780, 9819701, 9469587, 10407780, 9819701, 9469587.

Genes: ACADL, ACADM, HADHA, EHHADH, ECHS1, HSD17B10, HADH, HADHB, ACAA2, AMACR

Subsystem: Beta oxidation of branched-chain fatty acids (mitochondrial)